NM10 (wtscott31/megasphaera-mjr8396c-gem): L-leucine degradation IV (Stickland reaction)
Organism: an organism or community that the file does not name
4 reactions and 3 genes.

- 2-Oxoglutarate + L-Leucine <=> L-Glutamate + 4MOP in the cytosol. L-Leucine:2-oxoglutarate aminotransferase (EC 2.6.1.42), encoded by APHY01000072_1_29. KEGG R01090; MetaNetX MNXR96229.
- 2-Oxoglutarate + L-Valine <=> L-Glutamate + 3-Methyl-2-oxobutanoate in the cytosol. L-Valine:2-oxoglutarate aminotransferase (EC 2.6.1.42), encoded by APHY01000072_1_29. KEGG R01214; MetaNetX MNXR96230.
- 2-Oxoglutarate + L-Isoleucine <=> L-Glutamate + 3MOP in the cytosol. L-Isoleucine:2-oxoglutarate aminotransferase (EC 2.6.1.42), encoded by APHY01000072_1_29. KEGG R02199; MetaNetX MNXR96228.
- (2R)-2-hydroxy-4-methylpentanoyl-CoA(4-) => H2O + 4-methylpent-2-enoyl-CoA in the cytosol. (R)-2-hydroxyisocaproyl-CoA dehydratase (EC 4.2.1.157), encoded by APHY01000077_1_3 and APHY01000077_1_4.